Lysine biosynthesis in Latilactobacillus curvatus
Subsystem of Latilactobacillus_curvatus_ELA214388_testmultiplegenomes (TheMEMOLab/SalmonMicrobialGenomeAtlas_SMGA), a genome-scale metabolic model of Latilactobacillus curvatus. It holds 4 reactions and 2 genes.
The model file names no subsystems; reactions are grouped by the subsystem or pathway that their identifiers have in BiGG, VMH, KEGG or MetaCyc, so a group may be only a fragment of its pathway.

reaction | equation | compartment | EC | gene rule | PMID
N Succinyl LL 2 6 diaminoheptanedioate amidohydrolase | H2O + N-Succinyl-LL-2,6-diaminoheptanedioate <=> Succinate + LL-2,6-Diaminoheptanedioate | cytosol | 3.5.1.18 | Latilactobacillus_curvatus_ELA214388__testmultiplegenomes.RAST.CDS.1362 | -
UDP N acetylmuramoyl L alanyl D glutamate L meso 2 6 diaminoheptanedioate gamma ligase ADP forming | ATP + UDP-N-acetylmuramoyl-L-alanyl-D-glutamate + 26dap_M => ADP + Phosphate + H+ + UDP-N-acetylmuramoyl-L-alanyl-D-gamma-glutamyl-meso-2,6-diaminopimelate | cytosol | 6.3.2.13 | unknown gene | -
UDP N acetylmuramoyl L alanyl D glutamyl meso 2 6 diaminoheptanedioate D alanyl D alanine ligaseADP forming | ATP + D-Alanyl-D-alanine + UDP-N-acetylmuramoyl-L-alanyl-D-gamma-glutamyl-meso-2,6-diaminopimelate => ADP + Phosphate + H+ + UDP-N-acetylmuramoyl-L-alanyl-D-glutamyl-meso-2,6-diaminopimeloyl-D-alanyl-D-alanine | cytosol | 6.3.2.10, 6.3.2.15 | Latilactobacillus_curvatus_ELA214388__testmultiplegenomes.RAST.CDS.2059 | -
R04336 | l2a6o => H2O + H+ + 2,3,4,5-Tetrahydrodipicolinate | cytosol | 3.5.99.- | unknown gene | -

Genes: Latilactobacillus_curvatus_ELA214388__testmultiplegenomes.RAST.CDS.1362, Latilactobacillus_curvatus_ELA214388__testmultiplegenomes.RAST.CDS.2059